model_iCHO2291 (LewisLabUCSD/iCHO3K): N-GLYCAN DEGRADATION
Organism: an organism or community that the file does not name
18 reactions and 24 genes.

1. alpha-mannosidase, EC 3.2.1.24
   2 H2O + (alpha-D-mannosyl)2-beta-D-mannosyl-N-acetylglucosamine → 2 D-Mannose + beta-1,4-mannose-N-acetylglucosamine  (cytosol)
   Genes: 100761822

2. endo-beta-N-acetylglucosaminidase, EC 3.2.1.96
   H2O + de-Fuc form of PA6 (w/o peptide linkage) → N-acetyl-D-glucosamine + de-Fuc, reducing GlcNAc removed form of PA6 (w/o peptide linkage)  (cytosol)
   Genes: 100754028

3. sialidase, EC 3.2.1.18
   2 H2O + de-Fuc, reducing GlcNAc removed form of PA6 (w/o peptide linkage) → 2 N-acetylneuraminate + de-Fuc, reducing GlcNAc removed, de-Sia form of PA6 (w/o peptide linkage)  (cytosol)
   Genes: 100689301 or 100689090

4. endo-beta-N-acetylglucosaminidase, EC 3.2.1.96
   H2O + n2m2nmasn (w/o peptide linkage) → N-acetyl-D-glucosamine + reducing GlcNAc removed form of n2m2nmasn (w/o peptide)  (cytosol)
   Genes: 100754028

5. alpha-fucosidase, extracellular, EC 3.2.1.51
   H2O + PA6 → L-fucose + de-Fuc form of PA6  (extracellular space)
   Genes: 100756134

6. alpha-fucosidase, lysosomal, EC 3.2.1.51
   H2O + PA6 → L-fucose + de-Fuc form of PA6  (lysosome)
   Genes: 100752441

7. glycosylasparaginase, lysosomal, EC 3.5.1.26
   H2O + de-Fuc form of PA6 → protein-linked asparagine residue (N-glycosylation site) + de-Fuc form of PA6 (w/o peptide linkage)  (lysosome)
   Genes: 100754017

8. endo-beta-N-acetylglucosaminidase, lysosomal, EC 3.2.1.96
   H2O + de-Fuc form of PA6 (w/o peptide linkage) → N-acetyl-D-glucosamine + de-Fuc, reducing GlcNAc removed form of PA6 (w/o peptide linkage)  (lysosome)

9. sialidase, lysosomal, EC 3.2.1.18
   2 H2O + de-Fuc, reducing GlcNAc removed form of PA6 (w/o peptide linkage) → 2 N-acetylneuraminate + de-Fuc, reducing GlcNAc removed, de-Sia form of PA6 (w/o peptide linkage)  (lysosome)
   Genes: 100689373 or 100774175

10. beta-galactosidase, lysosomal, EC 3.2.1.23
   2 H2O + de-Fuc, reducing GlcNAc removed, de-Sia form of PA6 (w/o peptide linkage) → de-Fuc, reducing GlcNAc removed, de-Sia, de-Gal form of PA6 (w/o peptide linkage) + 2 D-Galactose  (lysosome)
   Genes: (100753973 and 100767446 and 100772055) or (100767446 and 100772055)

11. beta-N-acetylhexosaminidase, lysosomal, EC 3.2.1.52
   2 H2O + de-Fuc, reducing GlcNAc removed, de-Sia, de-Gal form of PA6 (w/o peptide linkage) → (alpha-D-mannosyl)2-beta-D-mannosyl-N-acetylglucosamine + 2 N-acetyl-D-glucosamine  (lysosome)
   Genes: ((100756663 or 100756951 or 100766960)) or (100750552) or (100773287)

12. alpha-mannosidase, lysosomal, EC 3.2.1.24
   2 H2O + (alpha-D-mannosyl)2-beta-D-mannosyl-N-acetylglucosamine → beta-1,4-mannose-N-acetylglucosamine + 2 D-Mannose  (lysosome)
   Genes: (100766505) or (100770115)

13. beta-mannosidase, lysosomal, EC 3.2.1.25
   H2O + beta-1,4-mannose-N-acetylglucosamine → D-Mannose + N-acetyl-D-glucosamine  (lysosome)
   Genes: (103158768) or (103159932)

14. glycosylasparaginase, lysosomal, EC 3.5.1.26
   H2O + N-Acetyl-beta-D-glucosaminyl-1,2-alpha-D-mannosyl-1,3-(N-acetyl-beta-D-glucosaminyl-1,2-alpha-D-mannosyl-1,6)-(N-acetyl-beta-D-glucosaminyl-1,4)-beta-D-mannosyl-1,4-N-acetyl-beta-D-glucosaminyl-R → protein-linked asparagine residue (N-glycosylation site) + n2m2nmasn (w/o peptide linkage)  (lysosome)
   Genes: 100754017

15. endo-beta-N-acetylglucosaminidase, lysosomal, EC 3.2.1.96
   H2O + n2m2nmasn (w/o peptide linkage) → N-acetyl-D-glucosamine + reducing GlcNAc removed form of n2m2nmasn (w/o peptide)  (lysosome)

16. beta-N-acetylhexosaminidase, lysosomal, EC 3.2.1.52
   3 H2O + reducing GlcNAc removed form of n2m2nmasn (w/o peptide) → (alpha-D-mannosyl)2-beta-D-mannosyl-N-acetylglucosamine + 3 N-acetyl-D-glucosamine  (lysosome)
   Genes: ((100756663 or 100756951 or 100766960)) or (100750552) or (100773287)

17. N-acetylglucosaminylphosphotransferase, EC 2.7.8.17
   UDP-N-acetyl-D-glucosamine + (alpha-D-mannosyl)4-beta-D-mannosyl-diacetylchitobiosyl-L-asparagine (protein) → proton + UDP + (N-acetyl-D-glucosaminyl-(alpha-D-mannosyl)4-beta-D-mannosyl-diacetylchitobiosyl)-L-asparagine (protein)  (lysosome)
   Genes: (100774953) and (100772246)

18. Alpha-N-acetylglucosaminyl phosphodiesterase, EC 3.1.4.45
   H2O + (N-acetyl-D-glucosaminyl-(alpha-D-mannosyl)4-beta-D-mannosyl-diacetylchitobiosyl)-L-asparagine (protein) → N-acetyl-D-glucosamine + (alpha-D-mannosyl)4-beta-D-mannosyl-diacetylchitobiosyl-L-asparagine (protein)  (lysosome)
   Genes: 100774024

Genes: 100761822, 100766505, 100770115, 100756663, 100756951, 100766960, 100750552, 100773287, 103158768, 103159932, 100754028, 100756134, 100752441, 100753973, 100767446, 100772055, 100754017, 100689301, 100689090, 100689373, 100774175, 100774953, 100772246, 100774024